Cofactor and Prosthetic Group Metabolism in an organism or community that the file does not name
Subsystem of SRR9222150.asm1 (Gibbons-Lab/2021_microbiome_course_data), a genome-scale metabolic model of an organism or community that the file does not name. It holds 20 reactions and 21 genes.
The model file names no subsystems; reactions are grouped by the subsystem or pathway that their identifiers have in BiGG, VMH, KEGG or MetaCyc, so a group may be only a fragment of its pathway.

- 2-Amino-4-hydroxy-6-(erythro-1,2,3-trihydroxypropyl)dihydropteridine triphosphate + 3 H2O => Dihydroneopterin + 2 H+ + 3 Phosphate in the cytosol. Alkaline phosphatase (Dihydroneopterin), encoded by k141_54_51.
- GTP + 3 H2O => 2 5 Diamino 6 hydroxy 4 5 phosphoribosylamino pyrimidine + Formate + 2 H+ + Diphosphate in the cytosol. GTP cyclohydrolase II, encoded by k141_35_60.
- ATP + GTP => AMP + Guanosine 3'-diphosphate 5'-triphosphate + H+ in the cytosol. ATP:GTP 3'-diphosphotransferase (EC 2.7.6.5), encoded by k141_109_96. Rhea 22088, 22089; KEGG R00429; MetaNetX MNXR100457.
- 4-Amino-5-hydroxymethyl-2-methylpyrimidine + ATP => 4-Amino-2-methyl-5-phosphomethylpyrimidine + ADP + H+ in the cytosol. Hydroxymethylpyrimidine kinase (ATP), encoded by k141_131_101.
- 6-hydroxymethyl dihydropterin + ATP => 6-hydroxymethyl-dihydropterin pyrophosphate + AMP + H+ in the cytosol. 6-hydroxymethyl-dihydropterin pyrophosphokinase, encoded by k141_134_45.
- ATP + H+ + Lipoate => Lipoyl-AMP + Diphosphate in the cytosol. Lipoate-ATP adenylate transferase, encoded by k141_136_37.
- Nicotinate D-ribonucleoside + Phosphate <=> Nicotinate + Alpha-D-Ribose 1-phosphate + H+ in the cytosol. Nucleotide phosphatase, no gene assigned.
- Beta-Alanine + ATP + (R)-Pantoate => AMP + (R)-Pantothenate + Diphosphate + H+ in the cytosol. Pantothenate synthase, encoded by k141_90_73.
- D-4'-Phosphopantothenate + CTP + L-Cysteine => N-((R)-4-Phosphopantothenoyl)-L-cysteine + CMP + Diphosphate + H+ in the cytosol. Phosphopantothenate-cysteine ligase, encoded by k141_136_46.
- ATP + Pyridoxal => ADP + Pyridoxal 5'-phosphate + H+ in the cytosol. Pyridoxal kinase, encoded by k141_131_101.
- ATP + Riboflavin C17H20N4O6 => ADP + FMN C17H19N4O9P + H+ in the cytosol. Riboflavin kinase, encoded by k141_114_66.
- ATP + FMN C17H19N4O9P + H+ => FAD + Diphosphate in the cytosol. FMN adenylyltransferase, encoded by k141_114_66.
- 4-(1-D-Ribitylamino)-5-aminouracil + 3,4-dihydroxy-2-butanone 4-phosphate => 6,7-Dimethyl-8-(1-D-ribityl)lumazine + 2 H2O + Phosphate in the cytosol. Riboflavin synthase, encoded by k141_90_60.
- Fe2+ + Staphyloferrin A <=> Iron bound extracellular staphyloferrin A in the extracellular space. Staphyloferrin A Mediated Iron Acquisition, encoded by k141_131_42.
- Fe2+ + Staphyloferrin B <=> Iron bound extracellular staphyloferrin B in the extracellular space. Staphyloferrin B Mediated Iron Acquisition, encoded by k141_131_42.
- 2 Superoxide anion + 2 H+ => Hydrogen peroxide + O2 in the cytosol. Superoxide dismutase, encoded by k141_251_77.
- Hydrogen peroxide + Reduced thioredoxin => 2 H2O + Oxidized thioredoxin in the cytosol. Hydrogen peroxide reductase (thioredoxin) (EC 1.11.1.15, 1.11.1.16), encoded by k141_129_96 or k141_35_69 or k141_70_108 or (k141_129_96 and k141_70_108) or (k141_35_69 and k141_70_108) or (k141_35_69 and k141_36_64 and k141_36_65) or (k141_35_69 and k141_36_65 and k141_70_108). MetaNetX MNXR104815.
- GcvH N6-(lipoyl)lysine + Glycine + H+ => CO2 + S-Aminomethyldihydrolipoylprotein (gcvH) in the cytosol. Glycine-cleavage complex, encoded by k141_250_21 and k141_66_40.
- S-Aminomethyldihydrolipoylprotein (gcvH) + 5,6,7,8-Tetrahydrofolate => Dihydrolipolprotein (gcvH) + 5,10-Methylenetetrahydrofolate + Ammonium in the cytosol. Glycine cleavage complex, encoded by k141_66_40 and k141_72_44.
- Dihydrolipolprotein (gcvH) + NAD+ <=> GcvH N6-(lipoyl)lysine + H+ + NADH in the cytosol. Glycine-cleavage complex, encoded by k141_136_38 and k141_66_40.